Organism: Bos taurus
Category: Metabolic
Propagated by homology from PW040106

Summary
A triglyceride (TG, triacylglycerol, TAG, or triacylglyceride) is an ester derived from glycerol and three fatty acids. Triglycerides are the main constituents of body fat in humans and other animals, as well as vegetable fat. They are also present in the blood to enable the bidirectional transference of adipose fat and blood glucose from the liver, and are a major component of human skin oils. (Wikipedia) De novo biosynthesis of triglycerides is also known as the phosphatidic acid pathway, and it is mainly associated with the liver and adipose tissue. All membrane-localized enzymes are coloured dark green in the image. First, dihydroxyacetone phosphate (or glycerone phosphate) from glycolysis is used by the cytosolic enzyme glycerol-3-phosphate dehydrogenase [NAD(+)] to synthesize sn-glycerol 3-phosphate. Second, the mitochondrial outer membrane enzyme glycerol-3-phosphate acyltransferase esterifies an acyl-group to the sn-1 position of sn-glycerol 3-phosphate to form 1-acyl-sn-glycerol 3-phosphate (lysophosphatidic acid or LPA). The next three steps are localized to the endoplasmic reticulum membrane. The enzyme 1-acyl-sn-glycerol-3-phosphate acyltransferase converts LPA into phosphatidic acid (1,2-diacyl-sn-glycerol 3-phosphate) by esterifying an acyl-group to the sn-2 position of the glycerol backbone. Next, magnesium-dependent phosphatidate phosphatase catalyzes the conversion of phosphatidic acid into diacylglycerol. Last, the enzyme diacylglycerol O-acyltransferase synthesizes triacylglycerol from diacylglycerol and a fatty acyl-CoA.

Proteins
Glycerol-3-phosphate dehydrogenase [NAD(+)], cytoplasmic (GPD1, Q5EA88)

Metabolites
Anteisoheneicosanoyl-CoA; Anteisopentacosanoyl-CoA; Coenzyme A; DG(a-25:0/a-21:0/0:0); Dihydroxyacetone phosphate; Glycerol 3-phosphate; Hydrogen Ion; LysoPA(a-25:0/0:0); NAD; NADH; PA(a-25:0/a-21:0); Phosphate; Tetradecanoyl-CoA ; TG(a-25:0/a-21:0/14:0); Water

Reactions among these elements
1. Dihydroxyacetone phosphate + NADH => Glycerol 3-phosphate + NAD; enzyme: Glycerol-3-phosphate dehydrogenase [NAD(+)], cytoplasmic (GPD1)
2. Anteisopentacosanoyl-CoA + Glycerol 3-phosphate => Coenzyme A + LysoPA(a-25:0/0:0); enzyme: Glycerol-3-phosphate acyltransferase (GNPAT)
3. LysoPA(a-25:0/0:0) + Anteisoheneicosanoyl-CoA => Coenzyme A + PA(a-25:0/a-21:0); enzyme: 1-Acyl-sn-glycerol-3-phosphate acyltransferase
4. PA(a-25:0/a-21:0) + Water => DG(a-25:0/a-21:0/0:0) + Phosphate; enzyme: Phosphatidate phosphatase
5. DG(a-25:0/a-21:0/0:0) + Tetradecanoyl-CoA  => TG(a-25:0/a-21:0/14:0) + Coenzyme A; enzyme: Diacylglycerol O-acyltransferase

Pathway: De Novo Triacylglycerol Biosynthesis TG(a-25:0/a-21:0/14:0) (PW164976)